Model Exported from COBRA Toolbox (emilpaulitz/PCM): HCN detoxification
Organism: an organism or community that the file does not name
4 reactions.

reaction | equation | compartment | EC | gene rule | PMID
L-asparagine hydro-lyase (3-cyanoalanine-forming) | H2O, water + 3-Cyano-L-alanine + 0.44695 prot_standard -> L-Asparagine | chloroplast | 3.5.5.4, 4.2.1.65 | - | -
L-cysteine hydrogen-sulfide-lyase (adding HCN) | Cysteine + Hydrogen cyanide + 0.44695 prot_standard -> H+, proton + 3-Cyano-L-alanine + Hydrosulfide | chloroplast | 4.4.1.9 | - | -
L-cysteine hydrogen-sulfide-lyase (adding HCN) (reversible) | H+, proton + 3-Cyano-L-alanine + Hydrosulfide + 0.44695 prot_standard -> Cysteine + Hydrogen cyanide | chloroplast | 4.4.1.9 | - | -
Boundary reactions, chloroplast, leaves the system: Hydrogen cyanide.